AGORA2 Dialister microaerophilus UPII 345 E: Terpenoid backbone biosynthesis
Organism: Dialister microaerophilus UPII 345 E
13 reactions and 6 genes.

- Glyceraldehyde 3-phosphate + H+ + Pyruvate -> CO2 + 1-deoxy-D-xylulose 5-phosphate in the cytosol. 1-deoxy-D-xylulose 5-phosphate synthase (EC 4.1.3.37), encoded by HMPREF9220_RS03555.
- 1-deoxy-D-xylulose 5-phosphate + H+ + NADPH <-> 2-C-methyl-D-erythritol 4-phosphate + NADP+ in the cytosol. 1-deoxy-D-xylulose reductoisomerase, reversible (EC 1.1.1.267), encoded by HMPREF9220_RS03360.
- 2-C-methyl-D-erythritol 4-phosphate + CTP + H+ -> 4-(cytidine 5-diphospho)-2-C-methyl-D-erythritol + Diphosphate in the cytosol. 2-C-methyl-D-erythritol 4-phosphate cytidylyltransferase (EC 2.7.7.60), no gene assigned.
- 4-(cytidine 5-diphospho)-2-C-methyl-D-erythritol + ATP -> 2-phospho-4-(cytidine 5-diphospho)-2-C-methyl-D-erythritol + ADP + H+ in the cytosol. 4-(cytidine 5-diphospho)-2-C-methyl-D-erythritol kinase (EC 2.7.1.148), encoded by HMPREF9220_RS04880.
- 2-phospho-4-(cytidine 5-diphospho)-2-C-methyl-D-erythritol -> 2-C-methyl-D-erythritol 2,4-cyclodiphosphate + CMP in the cytosol. 2-C-methyl-D-erythritol 2,4-cyclodiphosphate synthase (EC 4.6.1.12), encoded by HMPREF9220_RS03140.
- 2-C-methyl-D-erythritol 2,4-cyclodiphosphate + NADH -> 1-hydroxy-2-methyl-2-(E)-butenyl 4-diphosphate + H2O + NAD+ in the cytosol. 2C-methyl-D-erythritol 2,4 cyclodiphosphate dehydratase (EC 1.17.7.1), encoded by HMPREF9220_RS03355.
- 1-hydroxy-2-methyl-2-(E)-butenyl 4-diphosphate + H+ + NADH -> Dimethylallyl diphosphate + H2O + NAD+ in the cytosol. 1-hydroxy-2-methyl-2-(E)-butenyl 4-diphosphate reductase (dmpp) (EC 1.17.1.2), encoded by HMPREF9220_RS06575.
- 1-hydroxy-2-methyl-2-(E)-butenyl 4-diphosphate + H+ + NADPH <-> Dimethylallyl diphosphate + H2O + NADP+ in the cytosol. 4-hydroxy-3-methylbut-2-enyl diphosphate reductase (NADP), reversible (EC 1.17.1.2), encoded by HMPREF9220_RS06575.
- 1-hydroxy-2-methyl-2-(E)-butenyl 4-diphosphate + H+ + NADH -> H2O + Isopentenyl diphosphate + NAD+ in the cytosol. 1-hydroxy-2-methyl-2-(E)-butenyl 4-diphosphate reductase (ipdp) (EC 1.17.1.2), encoded by HMPREF9220_RS06575.
- all-trans-Heptaprenyl diphosphate + Isopentenyl diphosphate -> all-trans-Octaprenyl diphosphate + Diphosphate in the cytosol. all-trans-Heptaprenyltransferase (EC 2.5.1.90), no gene assigned.
- all-trans-Hexaprenyl diphosphate + Isopentenyl diphosphate -> all-trans-Heptaprenyl diphosphate + Diphosphate in the cytosol. trans-hexaprenyltranstransferase (EC 2.5.1.30), no gene assigned.
- Farnesyl diphosphate + 3 Isopentenyl diphosphate -> all-trans-Hexaprenyl diphosphate + 3 Diphosphate in the cytosol. Hexaprenyl-pyrophosphate-synthase (EC 2.5.1.83), no gene assigned.
- 1-hydroxy-2-methyl-2-(E)-butenyl 4-diphosphate + H+ + NADPH -> H2O + Isopentenyl diphosphate + NADP+ in the cytosol. isopentenyl-diphosphateNAD(P)+ oxidoreductase (EC 1.17.1.2), encoded by HMPREF9220_RS06575.